iFF708 (Sophlechim/Modelagem-in-silico-de-plataformas-microbianas-em-escala-gen-mica): Pentose phosphate pathway
Organism: Saccharomyces cerevisiae S288C
21 reactions and 16 genes.

1. Phosphoglucomutase-1, EC 5.4.2.2
   D-ribose 1-phosphate_C5H11O8P <=> D-ribose 5-phosphate_C5H11O8P  (cytosol)
   Genes: PGM1

2. Transketolase 1, EC 2.2.1.1
   D-xylulose 5-phosphate_C5H11O8P + D-ribose 5-phosphate_C5H11O8P <=> D-glyceraldehyde 3-phosphate_C3H7O6P + sedoheptulose 7-phosphate_C7H15O10P  (cytosol)
   Genes: TKL1

3. Transketolase 1, EC 2.2.1.1
   D-erythrose 4-phosphate_C4H9O7P + D-xylulose 5-phosphate_C5H11O8P <=> D-glyceraldehyde 3-phosphate_C3H7O6P + beta-D-fructofuranose 6-phosphate_C6H13O9P  (cytosol)
   Genes: TKL1

4. Transaldolase, EC 2.2.1.2
   D-glyceraldehyde 3-phosphate_C3H7O6P + sedoheptulose 7-phosphate_C7H15O10P <=> D-erythrose 4-phosphate_C4H9O7P + beta-D-fructofuranose 6-phosphate_C6H13O9P  (cytosol)
   Genes: TAL1

5. Putative transaldolase, EC 2.2.1.2
   D-glyceraldehyde 3-phosphate_C3H7O6P + sedoheptulose 7-phosphate_C7H15O10P <=> D-erythrose 4-phosphate_C4H9O7P + beta-D-fructofuranose 6-phosphate_C6H13O9P  (cytosol)
   Genes: NQM1

6. Transketolase 2, EC 2.2.1.1
   D-erythrose 4-phosphate_C4H9O7P + D-xylulose 5-phosphate_C5H11O8P <=> D-glyceraldehyde 3-phosphate_C3H7O6P + beta-D-fructofuranose 6-phosphate_C6H13O9P  (cytosol)
   Genes: TKL2

7. Transketolase 2, EC 2.2.1.1
   D-xylulose 5-phosphate_C5H11O8P + D-ribose 5-phosphate_C5H11O8P <=> D-glyceraldehyde 3-phosphate_C3H7O6P + sedoheptulose 7-phosphate_C7H15O10P  (cytosol)
   Genes: TKL2

8. Ribose-5-phosphate isomerase, EC 5.3.1.6
   D-ribulose 5-phosphate_C5H11O8P <=> D-ribose 5-phosphate_C5H11O8P  (cytosol)
   Genes: RKI1

9. Phosphoglucomutase-2, EC 5.4.2.2
   D-ribose 1-phosphate_C5H11O8P <=> D-ribose 5-phosphate_C5H11O8P  (cytosol)
   Genes: PGM2

10. Phosphoglucomutase-1, EC 5.4.2.2
   D-glucose 1-phosphate_C6H13O9P <=> alpha-D-glucose 6-phosphate_C6H13O9P  (cytosol)
   Genes: PGM1

11. Glucose-6-phosphate 1-dehydrogenase, EC 1.1.1.49
   NADP(+)_C21H28N7O17P3 + alpha-D-glucose 6-phosphate_C6H13O9P <=> NADPH_C21H30N7O17P3 + 6-O-phosphono-D-glucono-1,5-lactone_C6H11O9P  (cytosol)
   Genes: ZWF1

12. Probable 6-phosphogluconolactonase 2, EC 3.1.1.31
   6-O-phosphono-D-glucono-1,5-lactone_C6H11O9P => 6-phospho-D-gluconate_C6H13O10P  (cytosol)
   Genes: SOL2

13. 6-phosphogluconate dehydrogenase, decarboxylating 1, EC 1.1.1.44
   NADP(+)_C21H28N7O17P3 + 6-phospho-D-gluconate_C6H13O10P => NADPH_C21H30N7O17P3 + D-ribulose 5-phosphate_C5H11O8P + CO2_CO2  (cytosol)
   Genes: GND1

14. Ribulose-phosphate 3-epimerase, EC 5.1.3.1
   D-ribulose 5-phosphate_C5H11O8P <=> D-xylulose 5-phosphate_C5H11O8P  (cytosol)
   Genes: RPE1

15. 6-phosphogluconate dehydrogenase, decarboxylating 2, EC 1.1.1.44
   NADP(+)_C21H28N7O17P3 + 6-phospho-D-gluconate_C6H13O10P => NADPH_C21H30N7O17P3 + D-ribulose 5-phosphate_C5H11O8P + CO2_CO2  (cytosol)
   Genes: GND2

16. Probable 6-phosphogluconolactonase 1, EC 3.1.1.31
   6-O-phosphono-D-glucono-1,5-lactone_C6H11O9P => 6-phospho-D-gluconate_C6H13O10P  (cytosol)
   Genes: SOL1

17. Probable 6-phosphogluconolactonase 4, EC 3.1.1.31
   6-O-phosphono-D-glucono-1,5-lactone_C6H11O9P => 6-phospho-D-gluconate_C6H13O10P  (cytosol)
   Genes: SOL4

18. Probable 6-phosphogluconolactonase 3, EC 3.1.1.31
   6-O-phosphono-D-glucono-1,5-lactone_C6H11O9P => 6-phospho-D-gluconate_C6H13O10P  (cytosol)
   Genes: SOL3

19. Phosphoglucomutase-2, EC 5.4.2.2
   D-glucose 1-phosphate_C6H13O9P <=> alpha-D-glucose 6-phosphate_C6H13O9P  (cytosol)
   Genes: PGM2

20. Probable ribokinase, EC 2.7.1.15
   ATP_C10H16N5O13P3 + deoxyribose_C5H10O4 => 2-deoxy-D-ribose 5-phosphate_C5H11O7P + ADP_C10H15N5O10P2  (cytosol)
   Genes: RBK1

21. Probable ribokinase, EC 2.7.1.15
   ATP_C10H16N5O13P3 + D-ribose_C5H10O5 => D-ribose 5-phosphate_C5H11O8P + ADP_C10H15N5O10P2  (cytosol)
   Genes: RBK1